EMBL GEMs Ruminococcus champanellensis 18P13 JCM 17042 type strain 18P13: Glutamate metabolism
Organism: Ruminococcus champanellensis 18P13 JCM 17042 type strain 18P13
4 reactions and 9 genes.
The model file names no subsystems; reactions are grouped by the subsystem or pathway that their identifiers have in BiGG, VMH, KEGG or MetaCyc, so a group may be only a fragment of its pathway.

1. Glutamine synthetase, EC 6.3.1.2
   ATP + L-Glutamate + Ammonium => ADP + L-Glutamine + H+ + Phosphate  (cytosol)
   Genes: RUM_RS08070 or WP_049775486.1

2. Glutamate synthase  NADH2, EC 1.4.1.14
   2-Oxoglutarate + L-Glutamine + H+ + Nicotinamide adenine dinucleotide - reduced => 2 L-Glutamate + Nicotinamide adenine dinucleotide  (cytosol)
   Genes: RUM_RS01155 and RUM_RS01160 and RUM_RS01165 and RUM_RS01170 and RUM_RS01175

3. Glutamate dehydrogenase (NADP), EC 1.4.1.4
   L-Glutamate + H2O + Nicotinamide adenine dinucleotide phosphate <=> 2-Oxoglutarate + H+ + Nicotinamide adenine dinucleotide phosphate - reduced + Ammonium  (cytosol)
   Genes: gdhA

4. Glutamate synthase (NADPH), EC 1.4.1.13
   2-Oxoglutarate + L-Glutamine + H+ + Nicotinamide adenine dinucleotide phosphate - reduced => 2 L-Glutamate + Nicotinamide adenine dinucleotide phosphate  (cytosol)
   Genes: RUM_RS01170 and gltA